# Cardiolipin Biosynthesis CL(16:1(9Z)/18:1(9Z)/18:1(9Z)/20:4(5Z,8Z,11Z,14Z)) (SMP0084095, PW085113)

Organism: Caenorhabditis elegans
Category: Metabolic

## Summary
Cardiolipin (CL) is an important component of the inner mitochondrial membrane where it constitutes about 20% of the total lipid composition. It is essential for the optimal function of numerous enzymes that are involved in mitochondrial energy metabolism (Wikipedia). Cardiolipin biosynthesis occurs mainly in the mitochondria, but there also exists an alternative synthesis route for CDP-diacylglycerol that takes place in the endoplasmic reticulum. This second route may supplement this pathway. All membrane-localized enzymes are coloured dark green in the image. First, dihydroxyacetone phosphate (or glycerone phosphate) from glycolysis is used by the cytosolic enzyme glycerol-3-phosphate dehydrogenase [NAD(+)] to synthesize sn-glycerol 3-phosphate. Second, the mitochondrial outer membrane enzyme glycerol-3-phosphate acyltransferase esterifies an acyl-group to the sn-1 position of sn-glycerol 3-phosphate to form 1-acyl-sn-glycerol 3-phosphate (lysophosphatidic acid or LPA). Third, the enzyme 1-acyl-sn-glycerol-3-phosphate acyltransferase converts LPA into phosphatidic acid (PA or 1,2-diacyl-sn-glycerol 3-phosphate) by esterifying an acyl-group to the sn-2 position of the glycerol backbone. PA is then transferred to the inner mitochondrial membrane to continue cardiolipin synthesis. Fourth, magnesium-dependent phosphatidate cytidylyltransferase catalyzes the conversion of PA into CDP-diacylglycerol. Fifth, CDP-diacylglycerol--glycerol-3-phosphate 3-phosphatidyltransferase synthesizes phosphatidylglycerophosphate (PGP). Sixth, phosphatidylglycerophosphatase and protein-tyrosine phosphatase dephosphorylates PGP to form phosphatidylglycerol (PG). Last, cardiolipin synthase catalyzes the synthesis of cardiolipin by transferring a phosphatidyl group from a second CDP-diacylglycerol to PG.

## Steps
1. NADH + Dihydroxyacetone phosphate + Hydrogen Ion => NAD + Glycerol 3-phosphate; catalyst: Glycerol-3-phosphate dehydrogenase [NAD(+)], cytoplasmic (gpdh-2)
2. Palmitoleyl-CoA + Glycerol 3-phosphate => Coenzyme A + LPA(16:1(9Z)/0:0); catalyst: Probable glycerol-3-phosphate acyltransferase, mitochondrial (acl-6)
3. LPA(16:1(9Z)/0:0) + Oleoyl-CoA => Coenzyme A + PA(16:1(9Z)/18:1(9Z)); catalyst: Putative 1-acyl-sn-glycerol-3-phosphate acyltransferase acl-1 (acl-1)
4. Transport: PA(16:1(9Z)/18:1(9Z)) [Mitochondrial Outer Membrane] => PA(16:1(9Z)/18:1(9Z)) [Mitochondrial Inner Membrane]
5. PA(16:1(9Z)/18:1(9Z)) + Cytidine triphosphate => Pyrophosphate + CDP-DG(16:1(9Z)/18:1(9Z)); catalyst: Phosphatidate cytidylyltransferase (cdgs-1); EC 2.7.7.41
6. Glycerol 3-phosphate + CDP-DG(16:1(9Z)/18:1(9Z)) => Cytidine monophosphate + PGP(16:1(9Z)/18:1(9Z)); catalyst: CDP-diacylglycerol--glycerol-3-phosphate 3-phosphatidyltransferase (pgs-1); EC 2.7.8.5
7. Water + PGP(16:1(9Z)/18:1(9Z)) => PG(16:1(9Z)/18:1(9Z)) + Phosphate; catalyst: Uncharacterized protein (F13D11.3)
8. PG(16:1(9Z)/18:1(9Z)) + CDP-DG(18:1(9Z)/20:4(5Z,8Z,11Z,14Z)) => Cytidine monophosphate + CL(16:1(9Z)/18:1(9Z)/18:1(9Z)/20:4(5Z,8Z,11Z,14Z)); catalyst: Probable cardiolipin synthase (CMP-forming) (crls-1)

## Linked pathways
Glycolysis via Dihydroxyacetone phosphate

## Proteins
Probable glycerol-3-phosphate dehydrogenase 2 (gpdh-2, P34517); Probable cardiolipin synthase (CMP-forming) (crls-1, O01916); Uncharacterized protein (F13D11.3, Q19388); CDP-diacylglycerol--glycerol-3-phosphate 3-phosphatidyltransferase (pgs-1, Q9BL79); Phosphatidate cytidylyltransferase (cdgs-1, P53439); Putative 1-acyl-sn-glycerol-3-phosphate acyltransferase acl-1 (acl-1, Q93841); Probable glycerol-3-phosphate acyltransferase, mitochondrial (acl-6, Q22949)

## Metabolites
CDP-DG(16:1(9Z)/18:1(9Z)); CDP-DG(18:1(9Z)/20:4(5Z,8Z,11Z,14Z)); CL(16:1(9Z)/18:1(9Z)/18:1(9Z)/20:4(5Z,8Z,11Z,14Z)); Coenzyme A; Cytidine monophosphate; Cytidine triphosphate; Dihydroxyacetone phosphate; Glycerol 3-phosphate; Hydrogen Ion; LPA(16:1(9Z)/0:0); NAD; NADH; Oleoyl-CoA; PA(16:1(9Z)/18:1(9Z)); PG(16:1(9Z)/18:1(9Z)); PGP(16:1(9Z)/18:1(9Z)); Palmitoleyl-CoA; Phosphate; Pyrophosphate; Water